Path2Models BMID000000141581: Valine, leucine and isoleucine degradation
Organism: Methanothermobacter thermautotrophicus (strain ATCC 29096 / DSM 1053 / JCM 10044 / NBRC 100330 / Delta H)
16 reactions and 17 genes.
The model assigns no subsystems; reactions are grouped by the KEGG pathway of their KEGG reaction, so a group may be only a fragment of its pathway. Arrows are two-way because the pipeline did not curate directions.

reaction | equation | compartment | EC | gene rule | PMID
acetyl-CoA:acetoacetyl-CoA C-acetyltransferase (thioester-hydrolysing, carboxymethyl-forming) | H(+) + CoA + (3S)-3-hydroxy-3-methylglutaryl-CoA(5-) <-> acetoacetyl-CoA(4-) + H2O + acetyl-CoA(4-) | intracellular | 2.3.3.10, 4.1.3.5 | MTH_RS03720 | -
Acetyl-CoA:acetyl-CoA C-acetyltransferase | CoA + acetoacetyl-CoA(4-) <-> 2 acetyl-CoA(4-) | intracellular | 2.3.1.16, 2.3.1.9 | MTH_RS03725 | -
Propanoyl-CoA:carbon-dioxide ligase (ADP-forming) | H(+) + (S)-methylmalonyl-CoA(5-) + ADP + phosphate <-> ATP + bicarbonate + propionyl-CoA(4-) | intracellular | 6.4.1.3 | MTH_RS09205 | -
L-Isoleucine:oxygen oxidoreductase (deaminating) | H2O + L-isoleucine zwitterion + dioxygen <-> NH4(+) + hydrogen peroxide + (S)-3-methyl-2-oxovalerate | intracellular | 1.4.3.2 | ilvE | -
L-Isoleucine:2-oxoglutarate aminotransferase | 2-oxoglutarate + L-isoleucine zwitterion <-> (S)-3-methyl-2-oxovalerate + L-glutamate | intracellular | 2.6.1.42, 2.6.1.67 | ilvE | -
(S)-3-methyl-2-oxopentanoate:ferredoxin oxidoreductase (decarboxylating; CoA-2-methylbutanoylating) | H(+) + CO(2) + 2 reduced ferredoxin + 2-methylbutanoyl-CoA <-> CoA + 2 oxidized ferredoxin + (S)-3-methyl-2-oxovalerate | intracellular | 1.2.7.7 | vorC or vorB or MTH_RS03300 | -
R07603 | 2 H(+) + (S)-3-methyl-2-oxovalerate + Thiamine diphosphate <-> CO(2) + 2-Methyl-1-hydroxybutyl-TPP | intracellular | 1.2.4.4 | MTH_RS07890 | -
R07604 | H(+) + [Dihydrolipoyllysine-residue (2-methylpropanoyl)transferase] S-(2-methylbutanoyl)dihydrolipoyllysine + Thiamine diphosphate <-> 2-Methyl-1-hydroxybutyl-TPP + Enzyme N6-(lipoyl)lysine | intracellular | 1.2.4.4 | MTH_RS07890 | -
enzyme N6-(dihydrolipoyl)lysine:NAD+ oxidoreductase | H(+) + NADH(2-) + Enzyme N6-(lipoyl)lysine <-> dihydrolipoylprotein + NAD(+) | intracellular | 1.8.1.4 | MTH_RS07890 or MTH_RS04885 or MTH_RS04890 or korB or MTH_RS04900 or MTH_RS02490 or MTH_RS02495 or porB or porA or porC | -
(S)-2-methylbutanoyl-CoA:enzyme N6-(dihydrolipoyl)lysine S-(2-methylbutanoyl)transferase | dihydrolipoylprotein + 2-methylbutanoyl-CoA <-> CoA + [Dihydrolipoyllysine-residue (2-methylpropanoyl)transferase] S-(2-methylbutanoyl)dihydrolipoyllysine | intracellular | 2.3.1.168 | MTH_RS07890 | -
L-leucine:NAD+ oxidoreductase (deaminating) | H(+) + NADH(2-) + NH4(+) + 4-methyl-2-oxopentanoate <-> L-leucine zwitterion + H2O + NAD(+) | intracellular | 1.4.1.9 | ilvE | -
L-Leucine:2-oxoglutarate aminotransferase | 4-methyl-2-oxopentanoate + L-glutamate <-> L-leucine zwitterion + 2-oxoglutarate | intracellular | 2.6.1.42, 2.6.1.6, 2.6.1.67 | ilvE | -
L-Valine:2-oxoglutarate aminotransferase | 3-methyl-2-oxobutanoate + L-glutamate <-> L-valine zwitterion + 2-oxoglutarate | intracellular | 2.6.1.42, 2.6.1.6 | ilvE | -
L-Valine:NAD+ oxidoreductase(deaminating) | H(+) + NADH(2-) + NH4(+) + 3-methyl-2-oxobutanoate <-> L-valine zwitterion + H2O + NAD(+) | intracellular | 1.4.1.23, 1.4.1.9 | ilvE | -
4-methyl-2-oxopentanoate:ferredoxin oxidoreductase (decarboxylating; CoA-3-methylbutanoylating) | H(+) + CO(2) + 2 reduced ferredoxin + isovaleryl-CoA <-> CoA + 2 oxidized ferredoxin + 4-methyl-2-oxopentanoate | intracellular | 1.2.7.7 | vorC or vorB or MTH_RS03300 | -
3-methyl-2-oxobutanoate:ferredoxin oxidoreductase (decarboxylating;CoA-2-methylpropanoylating) | H(+) + CO(2) + reduced ferredoxin + isobutyryl-CoA <-> CoA + oxidized ferredoxin + 3-methyl-2-oxobutanoate | intracellular | 1.2.7.7 | vorC or vorB or MTH_RS03300 | -

Genes: MTH_RS07890, MTH_RS04885, MTH_RS04890, korB, MTH_RS04900, MTH_RS02490, MTH_RS02495, porB, porA, porC, MTH_RS03725, MTH_RS03720, ilvE, MTH_RS09205, vorC, vorB, MTH_RS03300